Escherichia_coli_O157:H7_str._Sakai_Metacyc (JunGeng/Microbiota-D3): pyrimidine deoxyribonucleotides de novo biosynthesis I
Organism: Escherichia coli O157:H7 str. Sakai
8 reactions and 7 genes.

- Red-Thioredoxin + UDP => dUDP + Ox-Thioredoxin + H2O in the system. UDP reductase (EC 1.17.4.1), encoded by nrdB [NP_311145.1].
- ATP + dUDP => ADP + dUTP in the system. dUDP kinase (EC 2.7.4.6), encoded by ndk [NP_311407.1].
- dUTP + H2O => dUMP + diphosphate + H+ in the system. dUTP diphosphatase;dUTP pyrophosphohydrolase;deoxyuridine 5'-triphosphate nucleotidohydrolase;deoxyuridine triphosphatase (EC 3.6.1.23, 3.6.1.9), encoded by nudI [NP_311166.1] or dut [NP_312542.2].
- dUMP + (-)CH2H4folate => DIHYDROFOLATE-GLU-N + dTMP in the system. dTMP synthase;thymidylate synthase;5,10-methylenetetrahydrofolate:dUMP C-methyltransferase (EC 2.1.1.45), encoded by thyA [NP_311711.1].
- ATP + dTMP => ADP + dTDP in the system. thymidylate kinase;dTMP kinase (EC 2.7.4.12, 2.7.4.13, 2.7.4.9), encoded by tmk [NP_309503.1].
- ATP + dTDP => ADP + dTTP in the system. dTDP kinase (EC 2.7.4.6), encoded by adk [NP_308554.2] or ndk [NP_311407.1].
- CDP + Red-Thioredoxin => dCDP + Ox-Thioredoxin + H2O in the system. CDP reductase (EC 1.17.4.1), encoded by nrdB [NP_311145.1].
- ATP + dCDP => ADP + dCTP in the system. dCDP kinase (EC 2.7.4.6), encoded by adk [NP_308554.2] or ndk [NP_311407.1].